De Novo Triacylglycerol Biosynthesis TG(20:4(5Z,8Z,11Z,14Z)/16:1(9Z)/20:4(5Z,8Z,11Z,14Z)) (PW175053)

Organism: Rattus norvegicus
Category: Metabolic
Propagated by homology from PW025672

Description:
A triglyceride (TG, triacylglycerol, TAG, or triacylglyceride) is an ester derived from glycerol and three fatty acids. Triglycerides are the main constituents of body fat in humans and other animals, as well as vegetable fat. They are also present in the blood to enable the bidirectional transference of adipose fat and blood glucose from the liver, and are a major component of human skin oils. (Wikipedia) De novo biosynthesis of triglycerides is also known as the phosphatidic acid pathway, and it is mainly associated with the liver and adipose tissue. All membrane-localized enzymes are coloured dark green in the image. First, dihydroxyacetone phosphate (or glycerone phosphate) from glycolysis is used by the cytosolic enzyme glycerol-3-phosphate dehydrogenase [NAD(+)] to synthesize sn-glycerol 3-phosphate. Second, the mitochondrial outer membrane enzyme glycerol-3-phosphate acyltransferase esterifies an acyl-group to the sn-1 position of sn-glycerol 3-phosphate to form 1-acyl-sn-glycerol 3-phosphate (lysophosphatidic acid or LPA). The next three steps are localized to the endoplasmic reticulum membrane. The enzyme 1-acyl-sn-glycerol-3-phosphate acyltransferase converts LPA into phosphatidic acid (1,2-diacyl-sn-glycerol 3-phosphate) by esterifying an acyl-group to the sn-2 position of the glycerol backbone. Next, magnesium-dependent phosphatidate phosphatase catalyzes the conversion of phosphatidic acid into diacylglycerol. Last, the enzyme diacylglycerol O-acyltransferase synthesizes triacylglycerol from diacylglycerol and a fatty acyl-CoA.

Proteins:
Glycerol-3-phosphate dehydrogenase [NAD(+)], cytoplasmic (Gpd1, Q5I0F4)

Metabolites:
Arachidonyl-CoA; Coenzyme A; DG(20:4(5Z,8Z,11Z,14Z)/16:1(9Z)/0:0); Dihydroxyacetone phosphate; Glycerol 3-phosphate; Hydrogen Ion; LysoPA(20:4(5Z,8Z,11Z,14Z)/0:0); NAD; NADH; PA(20:4(5Z,8Z,11Z,14Z)/16:1(9Z)); Palmitoleyl-CoA; Phosphate; TG(20:4(5Z,8Z,11Z,14Z)/16:1(9Z)/20:4(5Z,8Z,11Z,14Z)); Water

Reactions among these elements:
1. Dihydroxyacetone phosphate + NADH => Glycerol 3-phosphate + NAD; enzyme: Glycerol-3-phosphate dehydrogenase [NAD(+)], cytoplasmic
2. Arachidonyl-CoA + Glycerol 3-phosphate => Coenzyme A + LysoPA(20:4(5Z,8Z,11Z,14Z)/0:0); enzyme: Glycerol-3-phosphate acyltransferase (Gpat2)
3. LysoPA(20:4(5Z,8Z,11Z,14Z)/0:0) + Palmitoleyl-CoA => Coenzyme A + PA(20:4(5Z,8Z,11Z,14Z)/16:1(9Z)); enzyme: 1-Acyl-sn-glycerol-3-phosphate acyltransferase
4. PA(20:4(5Z,8Z,11Z,14Z)/16:1(9Z)) + Water => DG(20:4(5Z,8Z,11Z,14Z)/16:1(9Z)/0:0) + Phosphate; enzyme: Phosphatidate phosphatase
5. DG(20:4(5Z,8Z,11Z,14Z)/16:1(9Z)/0:0) + Arachidonyl-CoA => TG(20:4(5Z,8Z,11Z,14Z)/16:1(9Z)/20:4(5Z,8Z,11Z,14Z)) + Coenzyme A; enzyme: Diacylglycerol O-acyltransferase